One subsystem of AGORA2 Cutibacterium acnes ATCC 11828, a genome-scale metabolic model of Cutibacterium acnes ATCC 11828, version 2.01: 12 reactions and 17 genes.

1. cyclic 2,3-diphosphoglycerate synthase
   2,3-bisphosphonato-D-glycerate(5-) + ATP + H+ ⇌ ADP + Cyclic 2,3-bisphospho-D-glycerate + phosphate  (cytosol)
   Genes: WP_032496488.1 or TIIST44_RS06405

2. D-Glyceraldehyde 3-phosphate phosphatase
   L-arginine + Glyceraldehyde 3-phosphate ⇌ H+ + L-N2-(2-Carboxyethyl)arginine + phosphate  (cytosol)
   Genes: WP_002513483.1 or TIIST44_RS08370

3. Carboxylic Acid Dissociation, EC 4.2.1.1
   CO2 + H2O ⇌ H+ + Bicarbonate  (cytosol)
   Genes: WP_014604255.1 or WP_002521882.1

4. Peptidylproline Cis-Trans-Isomerase, EC 5.2.1.8
   Peptidylproline-(Omega=0) ⇌ Peptidylproline-(Omega=180)  (cytosol)
   Genes: WP_002521451.1

5. alcohol:NAD+ oxidoreductase
   2-Hydroxymethylnaphthalene + NAD+ ⇌ 2-Naphthaldehyde + H+ + NADH  (cytosol)
   Genes: TIIST44_RS04730 or TIIST44_RS09140 or WP_002521768.1 or WP_032499880.1

6. alcohol:NAD+ oxidoreductase
   1-Hydroxymethylnaphthalene + NAD+ ⇌ 1-Naphthaldehyde + H+ + NADH  (cytosol)
   Genes: TIIST44_RS04730 or TIIST44_RS09140 or WP_002521768.1 or WP_032499880.1

7. NAD+:peptide-diphthamide N-(ADP-D-ribosyl)transferase
   NAD+ + Peptide diphthamide ⇌ H+ + Nicotinamide + Peptide N-(ADP-D-ribosyl)diphthamide  (cytosol)
   Genes: WP_014604399.1 or TIIST44_RS07605

8. primary_alcohol:NAD+ oxidoreductase
   Primary alcohol + NAD+ ⇌ Aldehyde + H+ + NADH  (cytosol)
   Genes: WP_032499880.1 or WP_002521768.1 or TIIST44_RS09140 or TIIST44_RS04730

9. [Acetyl-CoA carboxylase] phosphate phosphohydrolase
   [Acetyl-CoA carboxylase] phosphate + H2O ⇌ [Acetyl-CoA carboxylase] + H+ + phosphate  (cytosol)
   Genes: WP_002519514.1

10. Peroxidase (Multiple Substrates), EC 1.11.1.21, 1.11.1.6, 1.11.1.7
   Hydrogen peroxide + methanol → formaldehyde + 2 H2O  (cytosol)
   Genes: WP_002512810.1 or TIIST44_RS05090

11. Secondary_alcohol:NAD+ oxidoreductase
   Secondary alcohol + NAD+ ⇌ H+ + Ketone + NADH  (cytosol)
   Genes: WP_002521768.1 or WP_032499880.1 or TIIST44_RS04730 or TIIST44_RS09140

12. S-Adenosyl-L-methionine:tRNA-uridine 3-(3-amino-3-carboxypropyl)transferase
   tRNA-Uridine + S-Adenosyl-L-methionine ⇌ 5-Methylthioadenosine + 5 H+ + tRNA 3-(3-amino-3-carboxypropyl)-uridine  (cytosol)
   Genes: TIIST44_RS10655

Subsystem: Miscellaneous